One subsystem of AGORA2 Escherichia coli DEC12B, a genome-scale metabolic model of Escherichia coli DEC12B, version 2.01: 5 reactions and 6 genes.

reaction | equation | compartment | EC | gene rule | PMID
6-phospho-3-hexuloisomerase | D-arabino-6-Phospho-hex-3-ulose <-> D-Fructose 6-phosphate | cytosol | 5.3.1.27 | WP_001149592.1 or BD23_RS02830 | -
alpha,beta-Dihydroxyethyl-TPP:formaldehyde glycolaldehydetransferase | alpha,beta-Dihydroxyethyl-ThDP + formaldehyde <-> glycerone + proton + Thiamine diphosphate | cytosol | - | WP_000006815.1 | -
D-Xylulose-5-phosphate:formaldehyde glycolaldehydetransferase | formaldehyde + D-xylulose 5-phosphate(2-) <-> glycerone + Glyceraldehyde 3-phosphate | cytosol | - | WP_000006815.1 | -
formaldehyde dehydrogenase | hydroxymethylglutathione + Nicotinamide adenine dinucleotide <-> S-formylglutathionate(1-) + proton + Nicotinamide adenine dinucleotide - reduced | cytosol | 1.1.1, 1.1.1.284 | BD23_RS23060 or WP_000842102.1 | -
S-(hydroxymethyl)glutathione:NADP+ oxidoreductase | S-(hydroxymethyl)glutathione(1-) + Nicotinamide adenine dinucleotide phosphate <-> S-formylglutathionate(1-) + proton + Nicotinamide adenine dinucleotide phosphate - reduced | cytosol | 1.1.1.284 | WP_000646150.1 or (WP_000842102.1 or BD23_RS23060) | -

Subsystem: Methane metabolism